One subsystem of SRR9274690.asm1 (Gibbons-Lab/2021_microbiome_course_data), a genome-scale metabolic model of an organism or community that the file does not name: 31 reactions and 20 genes.
The model file names no subsystems; reactions are grouped by the subsystem or pathway that their identifiers have in BiGG, VMH, KEGG or MetaCyc, so a group may be only a fragment of its pathway.

- 4-Aminobutanal + H2O + NAD+ → 4-Aminobutanoate + 2 H+ + NADH in the cytosol. Aminobutyraldehyde dehydrogenase (EC 1.2.1.-, 1.2.1.19, 1.2.1.3), encoded by k141_87_48.
- 4-Aminobutanoate + 2-Oxoglutarate → L-Glutamate + Succinic semialdehyde in the cytosol. 4-aminobutyrate transaminase (EC 2.6.1.19), encoded by k141_2_5 or k141_30_14.
- Acetyl-CoA + L-Glutamate → N-Acetyl-L-glutamate + CoA + H+ in the cytosol. N-acetylglutamate synthase (EC 2.3.1.1), encoded by k141_2_7.
- N-Acetyl-L-glutamate + ATP → N-Acetyl-L-glutamyl 5-phosphate + ADP in the cytosol. Acetylglutamate kinase (EC 2.7.2.8), encoded by k141_2_6.
- N-Acetyl-L-glutamate 5-semialdehyde + NADP+ + Phosphate ⇌ N-Acetyl-L-glutamyl 5-phosphate + H+ + NADPH in the cytosol. N-acetyl-g-glutamyl-phosphate reductase (EC 1.2.1.38), encoded by k141_2_8.
- N2-Acetyl-L-ornithine + 2-Oxoglutarate ⇌ N-Acetyl-L-glutamate 5-semialdehyde + L-Glutamate in the cytosol. Acetylornithine transaminase (EC 2.6.1.11), encoded by k141_2_5.
- ATP + L-Glutamate → ADP + L-Glutamate 5-phosphate in the cytosol. Glutamate 5-kinase (EC 2.7.2.11), encoded by k141_33_6 or k141_65_15.
- L-Glutamate 5-phosphate + H+ + NADPH → L-Glutamate 5-semialdehyde + NADP+ + Phosphate in the cytosol. Glutamate-5-semialdehyde dehydrogenase (EC 1.2.1.41), encoded by k141_65_15.
- L-Glutamate 5-semialdehyde → 1-Pyrroline-5-carboxylate + H2O + H+ in the cytosol. L-glutamate 5-semialdehyde dehydratase (spontaneous), spontaneous (no gene).
- 1-Pyrroline-5-carboxylate + 2 H+ + NADPH → NADP+ + L-Proline in the cytosol. Pyrroline-5-carboxylate reductase (EC 1.5.1.2), encoded by k141_38_38.
- 1-Pyrroline-5-carboxylate + 2 H+ + NADH → NAD+ + L-Proline in the cytosol. Pyrroline-5-carboxylate reductase(nadh) (EC 1.5.1.2, 1.5.99.8), encoded by k141_38_38.
- 2-Oxoglutarate + Ornithine ⇌ L-Glutamate 5-semialdehyde + L-Glutamate in the cytosol. Ornithine transaminase (EC 2.6.1.13), encoded by k141_2_5.
- L-Glutamate 5-phosphate + H+ + NADH → L-Glutamate 5-semialdehyde + NAD+ + Phosphate in the cytosol. Glutamate 5 semialdehyde dehydrogenase (EC 1.2.1.41), encoded by k141_65_15.
- H2O + NAD+ + Succinic semialdehyde → 2 H+ + NADH + Succinate in the cytosol. Succinate-semialdehyde dehydrogenase (NAD) (EC 1.2.1.16, 1.2.1.24), encoded by k141_70_53 or k141_87_48.
- H2O + NADP+ + Succinic semialdehyde → 2 H+ + NADPH + Succinate in the cytosol. Succinate-semialdehyde dehydrogenase (NADP) (EC 1.2.1.16, 1.2.1.79), encoded by k141_70_53 or k141_87_48.
- N2-Acetyl-L-ornithine + H2O → Acetate + Ornithine in the cytosol. Acetylornithine deacetylase (EC 3.5.1.14, 3.5.1.16), encoded by k141_2_7.
- Carbamoyl phosphate + Ornithine ⇌ L-Citrulline + H+ + Phosphate in the cytosol. Ornithine carbamoyltransferase (EC 2.1.3.3), encoded by k141_2_4.
- L-Aspartate + ATP + L-Citrulline → AMP + N(omega)-(L-Arginino)succinate + H+ + Diphosphate in the cytosol. Argininosuccinate synthase (EC 6.3.4.5), encoded by k141_2_2 or k141_67_14.
- N(omega)-(L-Arginino)succinate ⇌ L-Arginine + Fumarate in the cytosol. Argininosuccinate lyase (EC 4.3.2.1), encoded by k141_2_2 or k141_67_14 or k141_83_143.
- L-Arginine + Pyruvate ⇌ 2-Oxoarginine + L-Alanine in the cytosol. L Arginine pyruvate transaminase (EC 2.6.1.84), encoded by k141_69_7.
- S-Adenosyl-L-methionine + H+ → S-Adenosylmethioninamine + CO2 in the cytosol. Adenosylmethionine decarboxylase (EC 4.1.1.50), no gene assigned.
- S-Adenosylmethioninamine + Putrescine → 5-Methylthioadenosine + H+ + Spermidine in the cytosol. Spermidine synthase (EC 2.5.1.16), no gene assigned.
- 5-Methylthioadenosine + H2O → 5-Methylthio-D-ribose + Adenine in the cytosol. Methylthioadenosine nucleosidase (EC 3.2.2.16, 3.2.2.9), encoded by k141_42_76.
- 5-Methylthio-D-ribose + ATP → 5-Methylthio-5-deoxy-D-ribose 1-phosphate + ADP + H+ in the cytosol. 5-methylthioribose kinase (EC 2.7.1.100), no gene assigned.
- 5-Methylthio-5-deoxy-D-ribose 1-phosphate ⇌ 5-Methylthio-5-deoxy-D-ribulose 1-phosphate in the cytosol. 5-methylthioribose-1-phosphate isomerase (EC 5.3.1.23), no gene assigned.
- 5-Methylthio-5-deoxy-D-ribulose 1-phosphate → 2,3-diketo-5-methylthio-1-phosphopentane + H2O in the cytosol. 5-Methylthio-5-deoxy-D-ribulose 1-phosphate dehydratase (EC 4.2.1.109), no gene assigned.
- 2 ATP + L-Glutamine + H2O + Bicarbonate → 2 ADP + Carbamoyl phosphate + L-Glutamate + 2 H+ + Phosphate in the cytosol. Carbamoyl-phosphate synthase (glutamine-hydrolysing) (EC 6.3.5.5), encoded by k141_83_62 or k141_83_63 or k141_88_42 or (k141_83_62 and k141_83_63).
- 2-Oxoglutarate + L erythro 4 Hydroxyglutamate → 4 Hydroxy 2 oxoglutarate + L-Glutamate in the cytosol. L erythro 4 Hydroxyglutamate2 oxoglutarate aminotransferase (EC 2.6.1.23), encoded by k141_33_5.
- L 1 Pyrroline 3 hydroxy 5 carboxylate + 2 H+ + NADPH ⇌ Trans 4 Hydroxy L proline + NADP+ in the cytosol. L hydroxyproline reductase  NADP (EC 1.5.1.12, 1.5.1.2), encoded by k141_38_38.
- Trans 4 Hydroxy L proline + NAD+ ⇌ L 1 Pyrroline 3 hydroxy 5 carboxylate + 2 H+ + NADH in the cytosol. Trans-4-Hydroxy-L-proline:NAD+ 5-oxidoreductase Arginine and proline metabolism EC:1.5.1.2 (EC 1.5.1.12), encoded by k141_38_38.
- L 1 Pyrroline 3 hydroxy 5 carboxylate + 2 H2O + NAD+ → L erythro 4 Hydroxyglutamate + H+ + NADH in the cytosol. L-1-pyrroline-3-hydroxy-5-carboxylate dehydrogenase (EC 1.2.1.88, 1.5.1.12), no gene assigned.

Genes: k141_2_5, k141_30_14, k141_87_48, k141_2_6, k141_2_7, k141_2_8, k141_2_2, k141_67_14, k141_83_143, k141_69_7, k141_83_62, k141_83_63, k141_88_42, k141_33_5, k141_65_15, k141_33_6, k141_38_38, k141_42_76, k141_2_4, k141_70_53

Subsystem: Arginine and proline metabolism